Peptide metabolism in Helicobacter pylori Hp P 11b
Subsystem of AGORA2 Helicobacter pylori Hp P 11b, a genome-scale metabolic model of Helicobacter pylori Hp P 11b, version 2.01. It holds 18 reactions and 2 genes.
Reactions are grouped by the subsystem they have in other AGORA2 strains.

reaction | equation | compartment | EC | gene rule | PMID
Hydrolysis of L-alanyl-L-aspartate | L-alanyl-L-aspartate + H2O ⇌ L-alanine + L-aspartate | cytoplasm | 3.4.11.23 | AYS50_RS07885 or AYS50_RS03210 | -
Hydrolysis of L-alanyl-L-glutamine | L-alanyl-L-glutamine + H2O ⇌ L-alanine + L-glutamine | cytoplasm | 3.4.11.23 | AYS50_RS07885 or AYS50_RS03210 | -
Hydrolysis of L-alanyl-L-glutamate | L-alanyl-L-glutamate + H2O ⇌ L-alanine + L-glutamate | cytoplasm | 3.4.11.23 | AYS50_RS07885 or AYS50_RS03210 | -
Hydrolysis of L-alanylglycine | L-alanylglycine + H2O ⇌ L-alanine + Glycine | cytoplasm | 3.4.11.23 | AYS50_RS07885 or AYS50_RS03210 | -
Hydrolysis of L-alanyl-L-histidine | L-alanyl-L-histidine + H2O ⇌ L-alanine + L-histidine | cytoplasm | 3.4.11.23 | AYS50_RS07885 or AYS50_RS03210 | -
Hydrolysis of L-alanyl-L-leucine | L-alanyl-L-leucine + H2O ⇌ L-alanine + L-leucine | cytoplasm | 3.4.11.23 | AYS50_RS07885 or AYS50_RS03210 | -
Hydrolysis of L-alanyl-L-threonine | L-alanyl-L-threonine + H2O ⇌ L-alanine + L-threonine | cytoplasm | 3.4.11.23 | AYS50_RS07885 or AYS50_RS03210 | -
Hydrolysis of L-methionyl-L-alanine | H2O + L-methionyl-L-alanine ⇌ L-alanine + L-methionine | cytoplasm | 3.4.11.23 | AYS50_RS07885 or AYS50_RS03210 | -
Hydrolysis of Glycyl-L-methionine | Glycyl-L-methionine + H2O ⇌ Glycine + L-methionine | cytoplasm | 3.4.11.23 | AYS50_RS07885 or AYS50_RS03210 | -
Hydrolysis of Glycyl-L-asparagine | Glycyl-L-asparagine + H2O ⇌ L-asparagine + Glycine | cytoplasm | 3.4.11.23 | AYS50_RS07885 or AYS50_RS03210 | -
Hydrolysis of Glycyl-L-aspartate | Glycyl-L-aspartate + H2O ⇌ L-aspartate + Glycine | cytoplasm | 3.4.11.23 | AYS50_RS07885 or AYS50_RS03210 | -
Hydrolysis of Glycyl-L-glutamine | Glycyl-L-glutamine + H2O ⇌ L-glutamine + Glycine | cytoplasm | 3.4.11.23 | AYS50_RS07885 or AYS50_RS03210 | -
Hydrolysis of Glycyl-L-glutamate | Glycyl-L-glutamate + H2O ⇌ L-glutamate + Glycine | cytoplasm | 3.4.11.23 | AYS50_RS07885 or AYS50_RS03210 | -
Hydrolysis of Glycylleucine | Glycylleucine + H2O ⇌ Glycine + L-leucine | cytoplasm | 3.4.11.2 | AYS50_RS07885 or AYS50_RS03210 | -
Hydrolysis of Glycylphenylalanine | Glycylphenylalanine + H2O ⇌ Glycine + L-phenylalanine | cytoplasm | 3.4.11.2 | AYS50_RS07885 or AYS50_RS03210 | -
Hydrolysis of Prolylglycine | Glycylproline + H2O ⇌ Glycine + L-proline | cytoplasm | 3.4.13.18 | AYS50_RS07885 or AYS50_RS03210 | -
Hydrolysis of Glycyl-L-tyrosine | Glycyl-L-tyrosine + H2O ⇌ Glycine + L-tyrosine | cytoplasm | 3.4.11.23 | AYS50_RS07885 or AYS50_RS03210 | -
Gly-Cys aminopeptidase | Gly-Cys + H2O → L-cysteine + Glycine | cytoplasm | - | AYS50_RS07885 or AYS50_RS03210 | -

Genes: AYS50_RS07885, AYS50_RS03210